Omega-3 fatty acid metabolism in Homo sapiens
Subsystem of blankName (saracardoso/Metabolic_Models), a genome-scale metabolic model of Homo sapiens. It holds 75 reactions and 53 genes.

- H+ + linolenoyl-CoA + NADPH + O2 -> (6Z,9Z,12Z,15Z)-octadecatetraenoyl-CoA + 2 H2O + NADP+ in the cytosol. MAR02472 (EC 1.14.19.-), encoded by FADS2 or FADS1 or FADS3. Closed in the default model.
- (6Z,9Z,12Z,15Z)-octadecatetraenoyl-CoA + H+ + malonyl-CoA -> 3-keto-eicosa-8,11,14,17-all-cis-tetraenoyl-CoA + CO2 + CoA in the cytosol. MAR02475 (EC 2.3.1.199), encoded by ELOVL5 or ELOVL1 or ELOVL4 or ELOVL3 or ELOVL7 or ELOVL6 or ELOVL2. PMID 10970790, 10970790.
- 3-keto-eicosa-8,11,14,17-all-cis-tetraenoyl-CoA + H+ + NADPH -> 3(S)-hydroxy-all-cis-8,11,14,17-eicosatetraenoyl-CoA + NADP+ in the cytosol. MAR02478 (EC 1.1.1.330), encoded by HSD17B12. PMID 10970790, 10970790.
- 3(S)-hydroxy-all-cis-8,11,14,17-eicosatetraenoyl-CoA -> eicosa-(2E,8Z,11Z,14Z,17Z)-pentaenoyl-CoA + H2O in the cytosol. MAR02480 (EC 4.2.1.134), encoded by HACD3 or HIGD2A or HACD1 or HACD4 or HACD2. PMID 10970790, 10970790.
- eicosa-(2E,8Z,11Z,14Z,17Z)-pentaenoyl-CoA + H+ + NADPH -> (8Z,11Z,14Z,17Z)-eicosatetraenoyl-CoA + NADP+ in the cytosol. MAR02482 (EC 1.3.1.93), encoded by TECR or TECRL. PMID 10970790, 10970790.
- (8Z,11Z,14Z,17Z)-eicosatetraenoyl-CoA + H+ + NADPH + O2 -> (5Z,8Z,11Z,14Z,17Z)-eicosapentaenoyl-CoA + 2 H2O + NADP+ in the cytosol. MAR02484 (EC 1.14.19.-), encoded by FADS2 or FADS1 or FADS3. Closed in the default model.
- (5Z,8Z,11Z,14Z,17Z)-eicosapentaenoyl-CoA + H+ + malonyl-CoA -> 3-oxo-docosa-7,10,13,16,19-all-cis-pentaenoyl-CoA + CO2 + CoA in the cytosol. MAR02486 (EC 2.3.1.199), encoded by ELOVL5 or ELOVL1 or ELOVL4 or ELOVL3 or ELOVL7 or ELOVL6 or ELOVL2. PMID 10970790, 10970790.
- 3-oxo-docosa-7,10,13,16,19-all-cis-pentaenoyl-CoA + H+ + NADPH -> 3(S)-hydroxy-docosa-7,10,13,16,19-all-cis-pentaenoyl-CoA + NADP+ in the cytosol. MAR02489 (EC 1.1.1.330), encoded by HSD17B12. PMID 10970790, 10970790.
- 3(S)-hydroxy-docosa-7,10,13,16,19-all-cis-pentaenoyl-CoA -> 2-trans-7,10,13,16,19-all-cis-docosahexaenoyl-CoA + H2O in the cytosol. MAR02491 (EC 4.2.1.134), encoded by HACD3 or HIGD2A or HACD1 or HACD4 or HACD2. PMID 10970790, 10970790.
- 2-trans-7,10,13,16,19-all-cis-docosahexaenoyl-CoA + H+ + NADPH -> (7Z,10Z,13Z,16Z,19Z)-docosapentaenoyl-CoA + NADP+ in the cytosol. MAR02493 (EC 1.3.1.93), encoded by TECR or TECRL. PMID 10970790, 10970790.
- (7Z,10Z,13Z,16Z,19Z)-docosapentaenoyl-CoA + H+ + NADPH + O2 -> (4Z,7Z,10Z,13Z,16Z,19Z)-docosahexaenoyl-CoA + 2 H2O + NADP+ in the cytosol. MAR02495, no gene assigned. Closed in the default model.
- (7Z,10Z,13Z,16Z,19Z)-docosapentaenoyl-CoA + H+ + malonyl-CoA -> 3-oxo-tetracosa-9,12,15,18,21-all-cis-pentaenoyl-CoA + CO2 + CoA in the cytosol. MAR02497 (EC 2.3.1.199), encoded by ELOVL5 or ELOVL1 or ELOVL4 or ELOVL3 or ELOVL7 or ELOVL6 or ELOVL2. PMID 10970790, 10970790. Closed in the default model.
- 3-oxo-tetracosa-9,12,15,18,21-all-cis-pentaenoyl-CoA + H+ + NADPH -> 3(S)-hydroxy-tetracosa-9,12,15,18,21-all-cis-pentaenoyl-CoA + NADP+ in the cytosol. MAR02499 (EC 1.1.1.330), encoded by HSD17B12. PMID 10970790, 10970790.
- 3(S)-hydroxy-tetracosa-9,12,15,18,21-all-cis-pentaenoyl-CoA -> 2-trans-9,12,15,18,21-all-cis-tetracosahexaenoyl-CoA + H2O in the cytosol. MAR02501 (EC 4.2.1.134), encoded by HACD3 or HIGD2A or HACD1 or HACD4 or HACD2. PMID 10970790, 10970790.
- 2-trans-9,12,15,18,21-all-cis-tetracosahexaenoyl-CoA + H+ + NADPH -> (9Z,12Z,15Z,18Z,21Z)-tetracosapentaenoyl-CoA + NADP+ in the cytosol. MAR02503 (EC 1.3.1.93), encoded by TECR or TECRL. PMID 10970790, 10970790.
- (9Z,12Z,15Z,18Z,21Z)-tetracosapentaenoyl-CoA + H+ + NADH + O2 -> (6Z,9Z,12Z,15Z,18Z,21Z)-tetracosahexaenoyl-CoA + 2 H2O + NAD+ in the cytosol. MAR02505 (EC 1.14.19.3), encoded by FADS2 or FADS1 or FADS3. Closed in the default model.
- (8Z,11Z,14Z,17Z)-eicosatetraenoyl-CoA + H+ + malonyl-CoA -> 3-oxo-docosa-10,13,16,19-all-cis-tetraenoyl-CoA + CO2 + CoA in the cytosol. MAR02515 (EC 2.3.1.199), encoded by ELOVL5 or ELOVL1 or ELOVL4 or ELOVL3 or ELOVL7 or ELOVL6 or ELOVL2. PMID 10970790, 10970790.
- 3-oxo-docosa-10,13,16,19-all-cis-tetraenoyl-CoA + H+ + NADPH -> 3(S)-hydroxy-docosa-10,13,16,19-all-cis-tetraenoyl-CoA + NADP+ in the cytosol. MAR02516 (EC 1.1.1.330), encoded by HSD17B12. PMID 10970790, 10970790.
- 3(S)-hydroxy-docosa-10,13,16,19-all-cis-tetraenoyl-CoA -> H2O + trans,cis,cis,cis,cis-2,10,13,16,19-docosapentaenoyl-CoA in the cytosol. MAR02518 (EC 4.2.1.134), encoded by HACD3 or HIGD2A or HACD1 or HACD4 or HACD2. PMID 10970790, 10970790.
- H+ + NADPH + trans,cis,cis,cis,cis-2,10,13,16,19-docosapentaenoyl-CoA -> 10,13,16,19-docosatetraenoyl-CoA + NADP+ in the cytosol. MAR02520 (EC 1.3.1.93), encoded by TECR or TECRL. PMID 10970790, 10970790.
- 10,13,16,19-docosatetraenoyl-CoA + H+ + malonyl-CoA -> 3-oxo-tetracosa-12,15,18,21-all-cis-tetraenoyl-CoA + CO2 + CoA in the cytosol. MAR02522 (EC 2.3.1.199), encoded by ELOVL5 or ELOVL1 or ELOVL4 or ELOVL3 or ELOVL7 or ELOVL6 or ELOVL2. PMID 10970790, 10970790.
- 3-oxo-tetracosa-12,15,18,21-all-cis-tetraenoyl-CoA + H+ + NADPH -> 3(S)-hydroxy-tetracosa-12,15,18,21-all-cis-tetraenoyl-CoA + NADP+ in the cytosol. MAR02524 (EC 1.1.1.330), encoded by HSD17B12. PMID 10970790, 10970790.
- 3(S)-hydroxy-tetracosa-12,15,18,21-all-cis-tetraenoyl-CoA -> H2O + trans,cis,cis,cis,cis-2,12,15,18,21-tetracosapentaenoyl-CoA in the cytosol. MAR02526 (EC 4.2.1.134), encoded by HACD3 or HIGD2A or HACD1 or HACD4 or HACD2. PMID 10970790, 10970790.
- H+ + NADPH + trans,cis,cis,cis,cis-2,12,15,18,21-tetracosapentaenoyl-CoA -> 12,15,18,21-tetracosatetraenoyl-CoA + NADP+ in the cytosol. MAR02528 (EC 1.3.1.93), encoded by TECR or TECRL. PMID 10970790, 10970790.
- (6Z,9Z,12Z,15Z,18Z,21Z)-tetracosahexaenoyl-CoA + O2 -> delta2-THA-CoA + H2O2 in the peroxisome. MAR02510 (EC 1.3.3.6), encoded by ACOX3 or ACOX1. PMID 11734209, 11734209.
- delta2-THA-CoA + H2O -> 3-hydroxy-THA-CoA in the peroxisome. MAR02511 (EC 4.2.1.17), encoded by HADHA and EHHADH and ECI1 and ECI2. PMID 11734209, 11734209.
- 3-hydroxy-THA-CoA + NAD+ -> 3-keto-THA-CoA + H+ + NADH in the peroxisome. MAR02512 (EC 1.1.1.35, 1.1.1.211), encoded by ACAA1 and EHHADH and HSD17B4. PMID 11734209, 11734209.
- 3-keto-THA-CoA + CoA -> (4Z,7Z,10Z,13Z,16Z,19Z)-docosahexaenoyl-CoA + acetyl-CoA in the peroxisome. MAR02513 (EC 2.3.1.16), encoded by ACAA1 and MYO5B. PMID 11734209, 11734209.
- H+ + linolenoyl-CoA + malonyl-CoA -> 3-oxoeicosa-cis,cis,cis-11,14,17-trienoyl-CoA + CO2 + CoA in the cytosol. MAR02530 (EC 2.3.1.199), encoded by ELOVL5 or ELOVL1 or ELOVL4 or ELOVL3 or ELOVL7 or ELOVL6 or ELOVL2. PMID 10970790, 10970790.
- 3-oxoeicosa-cis,cis,cis-11,14,17-trienoyl-CoA + H+ + NADPH -> (3S)-hydroxy-eicosa-cis,cis,cis-11,14,17-trienoyl-CoA + NADP+ in the cytosol. MAR02533 (EC 1.1.1.330), encoded by HSD17B12. PMID 10970790, 10970790.
- (3S)-hydroxy-eicosa-cis,cis,cis-11,14,17-trienoyl-CoA -> H2O + trans,cis,cis,cis-2,11,14,17-eicosatetraenoyl-CoA in the cytosol. MAR02535 (EC 4.2.1.134), encoded by HACD3 or HIGD2A or HACD1 or HACD4 or HACD2. PMID 10970790, 10970790.
- H+ + NADPH + trans,cis,cis,cis-2,11,14,17-eicosatetraenoyl-CoA -> (11Z,14Z,17Z)-eicosatrienoyl-CoA + NADP+ in the cytosol. MAR02537 (EC 1.3.1.93), encoded by TECR or TECRL. PMID 10970790, 10970790.
- (11Z,14Z,17Z)-eicosatrienoyl-CoA + H+ + malonyl-CoA -> 3-oxo-docosa-13,16,19-all-cis-trienoyl-CoA + CO2 + CoA in the cytosol. MAR02540 (EC 2.3.1.199), encoded by ELOVL5 or ELOVL1 or ELOVL4 or ELOVL3 or ELOVL7 or ELOVL6 or ELOVL2. PMID 10970790, 10970790.
- 3-oxo-docosa-13,16,19-all-cis-trienoyl-CoA + H+ + NADPH -> 3(S)-hydroxy-docosa-13,16,19-all-cis-trienoyl-CoA + NADP+ in the cytosol. MAR02541 (EC 1.1.1.330), encoded by HSD17B12. PMID 10970790, 10970790.
- 3(S)-hydroxy-docosa-13,16,19-all-cis-trienoyl-CoA -> H2O + trans,cis,cis,cis-2,13,16,19-docosatetraenoyl-CoA in the cytosol. MAR02542 (EC 4.2.1.134), encoded by HACD3 or HIGD2A or HACD1 or HACD4 or HACD2. PMID 10970790, 10970790.
- H+ + NADPH + trans,cis,cis,cis-2,13,16,19-docosatetraenoyl-CoA -> 13,16,19-docosatrienoyl-CoA + NADP+ in the cytosol. MAR02543 (EC 1.3.1.93), encoded by TECR or TECRL. PMID 10970790, 10970790.
- EPA + O2 -> 5(S)-HpEPE in the cytosol. MAR02544 (EC 1.13.11.34), encoded by ALOX5. PMID 10617998.
- 5(S)-HEPE + H2O <-> 5(S)-HpEPE + 2 H+ in the cytosol. MAR02545, no gene assigned. PMID 6330066.
- 5(S)-HpEPE <-> H2O + leukotriene A5 in the cytosol. MAR02549, no gene assigned. PMID 8847485.
- H2O + leukotriene A5 -> 5,12-dihydroxy-(6E)-LTB5 in the cytosol. MAR02550, no gene assigned. PMID 8847485.
- H2O + leukotriene A5 <-> leukotriene B5 in the cytosol. MAR02551 (EC 3.3.2.6), encoded by LTA4H. PMID 6330066, 6096400.
- H+ + leukotriene B5 + NADPH + O2 -> 20-hydroxy-LTB5 + H2O + NADP+ in the cytosol. MAR02553 (EC 1.14.13.30), encoded by CYP4F11 or CYP4F22 or CYP4F2 or CYP4F8 or CYP4F3. PMID 8847485.
- GSH + leukotriene A5 <-> leukotriene C5 in the cytosol. MAR02552 (EC 4.4.1.20), encoded by LTC4S. PMID 6096400, 6330066.
- H2O + leukotriene C5 <-> glutamate + leukotriene D5 in the cytosol. MAR02556 (EC 2.3.2.2), encoded by GGT5 or GGT1 or GGTLC2 or GGT7 or GGT2P or GGT6 or GGTLC3. PMID 6096400, 6330066.
- 5(S)-HEPE + NADP+ <-> 5-oxo-EPE + H+ + NADPH in the cytosol. MAR02546 (EC 1.1.1.184), encoded by DHRS4 or CBR1 or CBR3. PMID 8847485.
- 5(S)-HEPE + NADP+ <-> 5-oxo-EPE + H+ + NADPH in the peroxisome. MAR02548 (EC 1.1.1.184), encoded by DHRS4 or CBR1 or CBR3. PMID 8847485.
- H+ + leukotriene B5 + NADPH + O2 -> 20-hydroxy-LTB5 + H2O + NADP+ in the endoplasmic reticulum. MAR02555 (EC 1.14.13.30), encoded by CYP4F11 or CYP4F22 or CYP4F2 or CYP4F8 or CYP4F3. PMID 8847485.
- EPA + O2 -> 15(R)-HpEPE in the cytosol. MAR02557 (EC 1.14.99.1), encoded by PTGS2 or PTGS1. PMID 11034610.
- 15(R)-HpEPE -> 15(S)-HpEPE in the cytosol. MAR02558, no gene assigned. Closed in the default model.
- 15(R)-HEPE + H2O <-> 15(R)-HpEPE + 2 H+ in the cytosol. MAR02560, no gene assigned.
- 15(S)-HEPE + H2O -> 15(S)-HpEPE + 2 H+ in the cytosol. MAR02559, no gene assigned. PMID 11034610. Closed in the default model.
- 15(R)-HEPE + O2 -> 5(S),6(S)-epoxy-15(R)-HEPE + H2O in the cytosol. MAR02561 (EC 1.13.11.34), encoded by ALOX5.
- 5(S),6(S)-epoxy-15(R)-HEPE + H2O -> 15-epi-lipoxin B5 in the cytosol. MAR02562 (EC 3.3.2.9, 3.3.2.10), encoded by EPHX2 or EPHX1. PMID 11034610.
- 5(S),6(S)-epoxy-15(R)-HEPE + H2O -> 15-epi-lipoxin A5 in the cytosol. MAR02563 (EC 3.3.2.9, 3.3.2.10), encoded by EPHX2 or EPHX1. PMID 11034610.
- EPA + O2 -> 5(S)-HpEPE in the nucleus. MAR02565 (EC 1.13.11.34), encoded by ALOX5. PMID 10617998.
- EPA + O2 -> 15(R)-HpEPE in the nucleus. MAR02566 (EC 1.14.99.1), encoded by PTGS2 or PTGS1. PMID 11034610.
- 15(R)-HEPE + H2O <-> 15(R)-HpEPE + 2 H+ in the nucleus. MAR02567, no gene assigned.
- 15(R)-HEPE + O2 -> 5(S),6(S)-epoxy-15(R)-HEPE + H2O in the nucleus. MAR02568 (EC 1.13.11.34), encoded by ALOX5. PMID 11034610.
- EPA + O2 -> 15(R)-HpEPE in the endoplasmic reticulum. MAR02570 (EC 1.14.99.1), encoded by PTGS2 or PTGS1. PMID 11034610.
- 15(R)-HEPE + H2O <-> 15(R)-HpEPE + 2 H+ in the endoplasmic reticulum. MAR02571, no gene assigned.
- 15(R)-HEPE + O2 -> 5(S),6(S)-epoxy-15(R)-HEPE + H2O in the endoplasmic reticulum. MAR02572 (EC 1.13.11.34), encoded by ALOX5. PMID 11034610.
- 5(S),6(S)-epoxy-15(R)-HEPE + H2O -> 15-epi-lipoxin A5 in the endoplasmic reticulum. MAR02573 (EC 3.3.2.9, 3.3.2.10), encoded by EPHX2 or EPHX1. PMID 11034610.
- 5(S),6(S)-epoxy-15(R)-HEPE + H2O -> 15-epi-lipoxin B5 in the endoplasmic reticulum. MAR02574 (EC 3.3.2.9, 3.3.2.10), encoded by EPHX2 or EPHX1. PMID 11034610.
- EPA + O2 -> 15(R)-HpEPE in the peroxisome. MAR02576 (EC 1.14.99.1), encoded by PTGS2 or PTGS1. PMID 11034610.
- 15(R)-HEPE + H2O <-> 15(R)-HpEPE + 2 H+ in the peroxisome. MAR02577, no gene assigned.
- 15(R)-HEPE + O2 -> 5(S),6(S)-epoxy-15(R)-HEPE + H2O in the peroxisome. MAR02578 (EC 1.13.11.34), encoded by ALOX5.
- 5(S),6(S)-epoxy-15(R)-HEPE + H2O -> 15-epi-lipoxin A5 in the peroxisome. MAR02579 (EC 3.3.2.9, 3.3.2.10), encoded by EPHX2 or EPHX1. PMID 11034610.
- 5(S),6(S)-epoxy-15(R)-HEPE + H2O -> 15-epi-lipoxin B5 in the peroxisome. MAR02580 (EC 3.3.2.9, 3.3.2.10), encoded by EPHX2 or EPHX1. PMID 11034610.
- EPA + H+ + NADPH + 2 O2 -> H2O + NADP+ + PGH3 in the cytosol. MAR02581 (EC 1.14.99.1), encoded by PTGS2 or PTGS1 or TBCB. Closed in the default model.
- PGH3 -> prostaglandin E3 in the cytosol. MAR02583 (EC 5.3.99.3), encoded by PTGES3 or PTGES2 or PTGES. PMID 12234478. Closed in the default model.
- EPA + H+ + NADPH + 2 O2 -> H2O + NADP+ + PGH3 in the nucleus. MAR02582 (EC 1.14.99.1), encoded by PTGS2 or PTGS1 or TBCB. Closed in the default model.
- PGH3 -> prostaglandin E3 in the nucleus. MAR02584 (EC 5.3.99.3), encoded by PTGES3 or PTGES2 or PTGES. PMID 12234478. Closed in the default model.
- (18R)-HEPE + O2 -> 5,6-epoxy,(18R)-HEPE + H2O in the cytosol. MAR02586 (EC 1.13.11.34), encoded by ALOX5.
- 5,12,18R-TriHEPE <-> 5,6-epoxy,(18R)-HEPE + H2O in the cytosol. MAR02587, no gene assigned. PMID 11034610.
- (18R)-hydroxy-(5Z,8Z,11Z,14Z,16E)-eicosapentaenoic acid + O2 <-> 5,6-epoxy,(18R)-HEPE + H2O in the cytosol. MAR02588 (EC 1.13.11.34), encoded by ALOX5. PMID 11034610.

Genes: FADS2, FADS1, FADS3, ELOVL5, ELOVL1, ELOVL4, ELOVL3, ELOVL7, ELOVL6, ELOVL2, HSD17B12, HACD3, HIGD2A, HACD1, HACD4, HACD2, TECR, TECRL, ACOX3, ACOX1, HADHA, EHHADH, ECI1, ECI2, ACAA1, HSD17B4, MYO5B, ALOX5, DHRS4, CBR1, CBR3, LTA4H, LTC4S, CYP4F11, CYP4F22, CYP4F2, CYP4F8, CYP4F3, GGT5, GGT1, GGTLC2, GGT7, GGT2P, GGT6, GGTLC3, PTGS2, PTGS1, EPHX2, EPHX1, TBCB, PTGES3, PTGES2, PTGES